Fatty acid elongation in Limosilactobacillus reuteri
Subsystem of Lactobacillus reuteri strain ZLR003 (Tjmoutinho/Lactobacillus), a genome-scale metabolic model of Limosilactobacillus reuteri. It holds 13 reactions and 2 genes.
The model file names no subsystems; reactions are grouped by the subsystem or pathway that their identifiers have in BiGG, VMH, KEGG or MetaCyc, so a group may be only a fragment of its pathway.

- NAD + (S)-3-Hydroxyhexadecanoyl-CoA <-> NADH + H+ + 3-Oxopalmitoyl-CoA in the cytosol. (S)-3-Hydroxyhexadecanoyl-CoA:NAD+ oxidoreductase (EC 1.1.1.211, 1.1.1.35), encoded by 1598__SBML_DOToSBML_DOT__peg_._1101 or 1598__SBML_DOToSBML_DOT__peg_._1101.
- Acetyl-CoA + Myristoyl-CoA <-> CoA + 3-Oxopalmitoyl-CoA in the cytosol. myristoyl-CoA:acetylCoA C-myristoyltransferase (EC 2.3.1.155, 2.3.1.16), encoded by 1598__SBML_DOToSBML_DOT__peg_._1206.
- Acetyl-CoA + Hexanoyl-CoA <-> CoA + 3-Oxooctanoyl-CoA in the cytosol. Hexanoyl-CoA:acetyl-CoA C-acyltransferase (EC 2.3.1.16), encoded by 1598__SBML_DOToSBML_DOT__peg_._1206.
- NAD + (S)-Hydroxyoctanoyl-CoA <-> NADH + H+ + 3-Oxooctanoyl-CoA in the cytosol. (S)-Hydroxyoctanoyl-CoA:NAD+ oxidoreductase (EC 1.1.1.211, 1.1.1.35), encoded by 1598__SBML_DOToSBML_DOT__peg_._1101 or 1598__SBML_DOToSBML_DOT__peg_._1101.
- NAD + (S)-3-Hydroxytetradecanoyl-CoA <-> NADH + H+ + 3-Oxotetradecanoyl-CoA in the cytosol. (S)-3-Hydroxytetradecanoyl-CoA:NAD+ oxidoreductase (EC 1.1.1.211, 1.1.1.35), encoded by 1598__SBML_DOToSBML_DOT__peg_._1101 or 1598__SBML_DOToSBML_DOT__peg_._1101.
- Acetyl-CoA + Lauroyl-CoA <-> CoA + 3-Oxotetradecanoyl-CoA in the cytosol. Lauroyl-CoA:acetyl-CoA C-acyltransferase (EC 2.3.1.16), encoded by 1598__SBML_DOToSBML_DOT__peg_._1206.
- NAD + (S)-Hydroxydecanoyl-CoA <-> NADH + H+ + 3-Oxodecanoyl-CoA in the cytosol. (S)-Hydroxydecanoyl-CoA:NAD+ oxidoreductase (EC 1.1.1.211, 1.1.1.35), encoded by 1598__SBML_DOToSBML_DOT__peg_._1101 or 1598__SBML_DOToSBML_DOT__peg_._1101.
- Acetyl-CoA + Octanoyl-CoA <-> CoA + 3-Oxodecanoyl-CoA in the cytosol. Octanoyl-CoA:acetyl-CoA C-acyltransferase (EC 2.3.1.16), encoded by 1598__SBML_DOToSBML_DOT__peg_._1206.
- Acetyl-CoA + Decanoyl-CoA <-> CoA + 3-Oxododecanoyl-CoA in the cytosol. Decanoyl-CoA:acetyl-CoA C-acyltransferase (EC 2.3.1.16), encoded by 1598__SBML_DOToSBML_DOT__peg_._1206.
- NAD + (S)-3-Hydroxydodecanoyl-CoA <-> NADH + H+ + 3-Oxododecanoyl-CoA in the cytosol. (S)-3-Hydroxydodecanoyl-CoA:NAD+ oxidoreductase (EC 1.1.1.211, 1.1.1.35), encoded by 1598__SBML_DOToSBML_DOT__peg_._1101 or 1598__SBML_DOToSBML_DOT__peg_._1101.
- NAD + (S)-3-Hydroxyacyl-CoA <-> NADH + H+ + 3-Oxoacyl-CoA in the cytosol. (3S)-3-Hydroxyacyl-CoA:NAD+ oxidoreductase (EC 1.1.1.-, 1.1.1.211, 1.1.1.35), encoded by 1598__SBML_DOToSBML_DOT__peg_._1101.
- NAD + (S)-Hydroxyhexanoyl-CoA <-> NADH + H+ + 3-Oxohexanoyl-CoA in the cytosol. (S)-Hydroxyhexanoyl-CoA:NAD+ oxidoreductase (EC 1.1.1.211, 1.1.1.35), encoded by 1598__SBML_DOToSBML_DOT__peg_._1101 or 1598__SBML_DOToSBML_DOT__peg_._1101.
- Acetyl-CoA + Butyryl-CoA <-> CoA + 3-Oxohexanoyl-CoA in the cytosol. butanoyl-CoA:acetyl-CoA C-butanoyltransferase (EC 2.3.1.16, 2.3.1.9), encoded by 1598__SBML_DOToSBML_DOT__peg_._1206 or 1598__SBML_DOToSBML_DOT__peg_._1206.